Flagellar assembly - Streptococcus agalactiae COH1
KEGG pathway sagt02040
Organism: Streptococcus agalactiae COH1 (Prokaryotes > Bacteria > Bacilli > Streptococcus)
Projected from a reference pathway through KEGG orthologs, so not all of it need apply to this organism.
Class: Cellular Processes > Cell motility

Genes:
- GBSCOH1_0273: ABC transporter, substrate-binding protein [K02424]
- GBSCOH1_1460: amino acid ABC transporter, substrate-binding protein [K02424]
- GBSCOH1_1490: ABC transporter, substrate-binding protein [K02424]
- GBSCOH1_1299: RNA polymerase sigma-70 factor [K03086]
